One subsystem of 100 (emmaatlls/git_repository_emma), a genome-scale metabolic model of an organism or community that the file does not name: 25 reactions and 28 genes.
The model file names no subsystems; reactions are grouped by the subsystem or pathway that their identifiers have in BiGG, VMH, KEGG or MetaCyc, so a group may be only a fragment of its pathway.

reaction | equation | compartment | EC | gene rule | PMID
Aspartate carbamoyltransferase | L-Aspartate + Carbamoyl phosphate -> N-Carbamoyl-L-aspartate + H+ + Phosphate | cytosol | 2.1.3.2 | DNMBOK_01407 or DNMBOK_03914 or DNMBOK_04683 | -
Dihydroorotase | (S)-Dihydroorotate + H2O <-> N-Carbamoyl-L-aspartate + H+ | cytosol | 3.5.2.3 | DNMBOK_00091 or DNMBOK_02117 | -
CTP synthase (glutamine) | ATP + L-Glutamine + H2O + UTP -> ADP + CTP + L-Glutamate + 2 H+ + Phosphate | cytosol | 6.3.4.2 | DNMBOK_02048 | -
Dihydoorotic acid dehydrogenase (quinone8) | (S)-Dihydroorotate + Ubiquinone-8 -> Orotate + Ubiquinol-8 | cytosol | - | DNMBOK_01859 | -
Orotate phosphoribosyltransferase | Orotidine 5'-phosphate + Diphosphate <-> Orotate + 5-Phospho-alpha-D-ribose 1-diphosphate | cytosol | 2.4.2.10 | DNMBOK_02283 | -
Glutamine phosphoribosyldiphosphate amidotransferase | L-Glutamine + H2O + 5-Phospho-alpha-D-ribose 1-diphosphate -> L-Glutamate + Diphosphate + 5-Phospho-beta-D-ribosylamine | cytosol | 2.4.2.14 | DNMBOK_00644 | -
Phosphoribosylglycinamide synthase | ATP + Glycine + 5-Phospho-beta-D-ribosylamine <-> ADP + N1-(5-Phospho-D-ribosyl)glycinamide + H+ + Phosphate | cytosol | 6.3.4.13 | DNMBOK_00547 | -
Phosphoribosylglycinamide formyltransferase | 10-Formyltetrahydrofolate + N1-(5-Phospho-D-ribosyl)glycinamide <-> N2-Formyl-N1-(5-phospho-D-ribosyl)glycinamide + H+ + 5,6,7,8-Tetrahydrofolate | cytosol | 2.1.2.2 | DNMBOK_00652 | -
Phosphoribosylformylglycinamidine synthase | ATP + N2-Formyl-N1-(5-phospho-D-ribosyl)glycinamide + L-Glutamine + H2O -> ADP + 2-(Formamido)-N1-(5-phospho-D-ribosyl)acetamidine + L-Glutamate + 2 H+ + Phosphate | cytosol | 6.3.5.3 | DNMBOK_04189 | -
Phosphoribosylaminoimidazole synthase | ATP + 2-(Formamido)-N1-(5-phospho-D-ribosyl)acetamidine -> ADP + 5-amino-1-(5-phospho-D-ribosyl)imidazole + H+ + Phosphate | cytosol | 6.3.3.1 | DNMBOK_00547 or DNMBOK_02020 | -
Phosphoribosylaminoimidazolecarboxamide formyltransferase | 10-Formyltetrahydrofolate + 5-Amino-1-(5-Phospho-D-ribosyl)imidazole-4-carboxamide <-> 5-Formamido-1-(5-phospho-D-ribosyl)imidazole-4-carboxamide + 5,6,7,8-Tetrahydrofolate | cytosol | 2.1.2.3 | DNMBOK_00978 | -
IMP cyclohydrolase | H2O + IMP <-> 5-Formamido-1-(5-phospho-D-ribosyl)imidazole-4-carboxamide | cytosol | 2.1.2.3, 3.5.4.10 | DNMBOK_00978 | -
GAR transformylase-T | ATP + Formate + N1-(5-Phospho-D-ribosyl)glycinamide -> ADP + N2-Formyl-N1-(5-phospho-D-ribosyl)glycinamide + H+ + Phosphate | cytosol | 2.1.2.- | DNMBOK_00652 or DNMBOK_01282 | -
Dihydroorotic acid (menaquinone-8) | (S)-Dihydroorotate + Menaquinone 8 -> Menaquinol 8 + Orotate | cytosol | - | DNMBOK_01859 | -
Orotidine-5'-phosphate decarboxylase | H+ + Orotidine 5'-phosphate -> CO2 + UMP | cytosol | 4.1.1.23 | DNMBOK_01992 | -
Phosphoribosylaminoimidazolesuccinocarboxamide synthase | 5-amino-1-(5-phospho-D-ribosyl)imidazole-4-carboxylate + L-Aspartate + ATP -> (S)-2-[5-Amino-1-(5-phospho-D-ribosyl)imidazole-4-carboxamido]succinate + ADP + H+ + Phosphate | cytosol | 6.3.2.6 | DNMBOK_03247 | -
Adenylosuccinate lyase | (S)-2-[5-Amino-1-(5-phospho-D-ribosyl)imidazole-4-carboxamido]succinate <-> 5-Amino-1-(5-Phospho-D-ribosyl)imidazole-4-carboxamide + Fumarate | cytosol | 4.3.2.2 | DNMBOK_04515 | -
Adenylsuccinate lyase | N6-(1,2-Dicarboxyethyl)-AMP <-> AMP + Fumarate | cytosol | 4.3.2.2 | DNMBOK_04515 | -
YUMP synthetase | Alpha-D-Ribose 5-phosphate + Uracil <-> H2O + Pseudouridine 5 phosphate | cytosol | - | DNMBOK_00107 or DNMBOK_04122 or (DNMBOK_02296 and DNMBOK_04882) | -
Adenylosuccinate synthase | L-Aspartate + GTP + IMP -> N6-(1,2-Dicarboxyethyl)-AMP + GDP + 2 H+ + Phosphate | cytosol | 6.3.4.4 | DNMBOK_01874 | -
Guanylate kinase  GMPdATP | DATP + GMP <-> DADP + GDP | cytosol | 2.7.4.8 | DNMBOK_00259 | -
GMP reductase | GMP + 2 H+ + Nicotinamide adenine dinucleotide phosphate - reduced -> IMP + Nicotinamide adenine dinucleotide phosphate + Ammonium | cytosol | 1.7.1.7 | DNMBOK_02442 | -
IMP dehydrogenase | H2O + IMP + Nicotinamide adenine dinucleotide -> H+ + Nicotinamide adenine dinucleotide - reduced + Xanthosine 5'-phosphate | cytosol | 1.1.1.205 | DNMBOK_01183 or DNMBOK_01867 | -
GMP synthase | ATP + Ammonium + Xanthosine 5'-phosphate -> AMP + GMP + 2 H+ + Diphosphate | cytosol | 6.3.5.2 | DNMBOK_02041 | -
GMP synthase | ATP + L-Glutamine + H2O + Xanthosine 5'-phosphate -> AMP + L-Glutamate + GMP + 2 H+ + Diphosphate | cytosol | 6.3.5.2 | DNMBOK_02041 | -

Subsystem: Purine and Pyrimidine Biosynthesis